One subsystem of Gut microbiome atlas model msp_0387, a genome-scale metabolic model of Firmicutes bacterium CAG:882 (metagenomic species pangenome msp_0387): 11 reactions.
The model file names no subsystems; reactions are grouped by the subsystem or pathway that their identifiers have in BiGG, VMH, KEGG or MetaCyc, so a group may be only a fragment of its pathway.

1. 1-Deoxy-D-xylulose-5-phosphate pyruvate-lyase (carboxylating), EC 2.2.1.7
   Pyruvate + H+ + Glyceraldehyde3-phosphate => CO2 + 1-deoxy-D-xylulose5-phosphate  (cytosol)

2. L-cysteine:[ThiI] sulfurtransferase, EC 2.8.1.7
   L-Cysteine + C15811 <=> L-Alanine + C15812  (cytosol)

3. Thiamin diphosphate phosphohydrolase, EC 3.6.1.15
   H2O + TPP => Phosphate + H+ + Thiamine phosphate  (cytosol)

4. thiamin phosphatase, extracellular, EC 3.1.3.-, 3.1.3.2
   H2O + Thiamine phosphate => Phosphate + H+ + Thiamin  (cytosol)

5. ATP:thiamin pyrophosphotransferase, EC 2.7.6.2
   ATP + Thiamin => AMP + TPP  (cytosol)

6. ATP:thiamin pyrophosphotransferase, EC 2.7.4.15, 2.7.6.2
   ATP + TPP <=> ADP + Thiamin triphosphate  (cytosol)

7. Thiamin hydrolase, EC 3.5.99.2
   H2O + Thiamin => H+ + Toxopyrimidine + 4-Methyl-5--2-hydroxyethyl-thiazole  (cytosol)

8. ATP:4-amino-5-hydroxymethyl-2-methylpyrimidine 5-phosphotransferase, EC 2.7.1.49
   ATP + Toxopyrimidine => ADP + 4-Amino-5-phosphomethyl-2-methylpyrimidine  (cytosol)

9. ATP:4-amino-2-methyl-5-phosphomethylpyrimidine phosphotransferase, EC 2.7.4.7
   ATP + 4-Amino-5-phosphomethyl-2-methylpyrimidine <=> ADP + 4-Amino-2-methyl-5-diphosphomethylpyrimidine  (cytosol)

10. 2-Methyl-4-amino-5-hydroxymethylpyrimidine-diphosphate:4-methyl-5-, EC 2.5.1.3
   H+ + 4-Methyl-5--2-phosphoethyl-thiazole + 4-Amino-2-methyl-5-diphosphomethylpyrimidine <=> PPi + Thiamine phosphate  (cytosol)

11. ATP:4-methyl-5-(2-hydroxyethyl)-thiazole 2-phosphotransferase, EC 2.7.1.50
   ATP + 4-Methyl-5--2-hydroxyethyl-thiazole => ADP + 4-Methyl-5--2-phosphoethyl-thiazole  (cytosol)

Subsystem: Thiamine metabolism